m9-EX_glyc_e:5.0-deletion_crpContext_Model (extrevaro/e-merlin), a genome-scale metabolic model of Escherichia coli str. K-12 substr. MG1655: subsystems with one or two reactions
The model file names no subsystems; reactions are grouped by the subsystem or pathway that their identifiers have in BiGG, VMH, KEGG or MetaCyc, so a group may be only a fragment of its pathway.

Benzoate degradation
- CoA + 3-Oxoadipyl-CoA → Acetyl-CoA + Succinyl-CoA in the cytosol. 3-oxoadipyl-CoA thiolase (EC 2.3.1.16, 2.3.1.174), encoded by paaJ.

Alternate Carbon
- Trans-Aconitate + S-Adenosyl-L-methionine → E-3-carboxy-2-pentenedioate 6-methyl ester + S-Adenosyl-L-homocysteine in the cytosol. Trans-aconitate methyltransferase (EC 2.1.1.144), encoded by tam.

ROS Detoxification
- 2 Hydrogen peroxide → 2 H2O + O2 in the cytosol. Catalase (EC 1.11.1.21, 1.11.1.6), encoded by katE or katG. Closed in the default model.

Glycine, serine and threonine metabolism
- Betaine aldehyde + H2O + NAD+ → Glycine betaine + 2 H+ + NADH in the cytosol. Betaine-aldehyde dehydrogenase (EC 1.2.1.8), encoded by betB.

Alternate Carbon and Nitrogen source, Amines and Polyamines Metabolism
- Betaine aldehyde + H2O + NADP+ → Glycine betaine + 2 H+ + NADPH in the cytosol. Betaine-aldehyde dehydrogenase (EC 1.2.1.8), encoded by betB.

Other Amino Acid Metabolism
- Choline C5H14NO + NAD+ → Betaine aldehyde + H+ + NADH in the cytosol. Choline dehydrogenase (EC 1.1.1, 1.1.1.1), encoded by betA.

Sulfite metabolism
- Hydrogen cyanide + Thiosulfate → H+ + Thiocyanate + Sulfite in the cytosol. Cyanide sulfurtransferase (EC 2.8.1.1), encoded by glpE.

Iron uptake and metabolism
- 2 Flavodoxin semi oxidized + NADPH → 2 Flavodoxin reduced + H+ + NADP+ in the cytosol. Flavodoxin reductase (NADPH), encoded by (fldA and fpr) or (fldB and fpr).

Butanoate metabolism
- CO2 + H2O ⇌ H+ + Bicarbonate in the cytosol. HCO3 equilibration reaction (EC 4.2.1.1), encoded by can or cynT.

Glutathione metabolism
- 2 Reduced glutathione + Hydrogen peroxide → Oxidized glutathione + 2 H2O in the cytosol. Glutathione peridoxase (EC 1.11.1.9), encoded by btuE.

Selenoamino acid metabolism
- ATP C10H12N5O13P3 + H2O + Selenide → AMP C10H12N5O7P + Phosphate + Selenophosphate in the cytosol. Selenophosphate synthase (EC 2.7.9.3), encoded by selD.

Cofactor and Prosthetic Group Metabolism
- Hydrogen peroxide + Reduced thioredoxin → 2 H2O + Oxidized thioredoxin in the cytosol. Hydrogen peroxide reductase (thioredoxin) (EC 1.11.1.15, 1.11.1.16), encoded by btuE or (bcp and trxC) or (bcp and trxA).